Sulfur metabolism - Lacticaseibacillus paracasei W56
KEGG pathway lcw00920
Organism: Lacticaseibacillus paracasei W56 (Prokaryotes > Bacteria > Bacilli > Lacticaseibacillus)
Derived from the reference map by orthology, which does not show that the pathway is active here.
Class: Metabolism > Energy metabolism

[Cysteine biosynthesis, serine => cysteine (module M00021, complete in this genome)]
Step 1: L-Serine => O-Acetyl-L-serine. L-Serine + Acetyl-CoA <=> O-Acetyl-L-serine + CoA (R00586, EC 2.3.1.30). Catalysed by serine O-acetyltransferase: cysE (BN194_P0380); serine O-acetyltransferase: metA (BN194_05510).
Step 2: O-Acetyl-L-serine + Hydrogen sulfide => L-Cysteine. O-Acetyl-L-serine + Hydrogen sulfide <=> L-Cysteine + Acetate (R00897, EC 2.5.1.47). Catalysed by cysteine synthase: cysK (BN194_05520), cysM (BN194_P0360).

[Further reactions]
* 3'-Phosphoadenylyl sulfate => Adenylyl sulfate. 3'-Phosphoadenylyl sulfate + H2O <=> Adenylyl sulfate + Orthophosphate (R00508, EC 3.1.3.7). Catalysed by bifunctional oligoribonuclease and PAP phosphatase NrnA: nrnA (BN194_08450), nrnA_2 (BN194_29210).

[Other genes on the map]
* ssuA (BN194_25730): Putative aliphatic sulfonates-binding protein [K15553]
* ssuC (BN194_25770): Putative aliphatic sulfonates transport permease protein ssuC [K15554]
* ssuB (BN194_25760): Aliphatic sulfonates import ATP-binding protein SsuB [K15555; EC 7.6.2.14]

[Modules complete in this genome]
* Cysteine biosynthesis, serine => cysteine (M00021)
